One subsystem of iJN678 (SBRG/bigg_models_data), a genome-scale metabolic model of Synechocystis sp. PCC 6803: 102 reactions and 16 genes.

1. 3-hydroxyacyl-[acyl-carrier-protein] dehydratase (n-C10_0), EC 4.2.1.60
   (R)-3-Hydroxydecanoyl-[acyl-carrier protein] → H2O + trans-Dec-2-enoyl-[acyl-carrier protein]  (cytosplasm)
   Genes: sll1605

2. enoyl-[acyl-carrier-protein] reductase (NADPH) (n-C10_0), EC 1.3.1.10
   H+ + trans-Dec-2-enoyl-[acyl-carrier protein] + NADPH → NADP+ + Decanoyl-ACP (n-C10_0ACP)  (cytosplasm)
   Genes: slr1051

3. 3-oxoacyl-[acyl-carrier-protein] synthase (n-C12_0), EC 2.3.1.41
   H+ + Malonyl-[acyl-carrier protein] + Decanoyl-ACP (n-C10_0ACP) → CO2 + 3-Oxododecanoyl-[acyl-carrier protein] + acyl carrier protein  (cytosplasm)
   Genes: sll1069 or slr1332

4. 3-oxoacyl-[acyl-carrier-protein] reductase (n-C12_0), EC 1.1.1.100
   H+ + NADPH + 3-Oxododecanoyl-[acyl-carrier protein] ⇌ (R)-3-Hydroxydodecanoyl-[acyl-carrier protein] + NADP+  (cytosplasm)
   Genes: slr0886

5. 3-hydroxyacyl-[acyl-carrier-protein] dehydratase (n-C12_0), EC 4.2.1.61
   (R)-3-Hydroxydodecanoyl-[acyl-carrier protein] → H2O + trans-Dodec-2-enoyl-[acyl-carrier protein]  (cytosplasm)
   Genes: sll1605

6. enoyl-[acyl-carrier-protein] reductase (NADPH) (n-C12_0), EC 1.3.1.10
   H+ + trans-Dodec-2-enoyl-[acyl-carrier protein] + NADPH → NADP+ + Dodecanoyl-ACP (n-C12_0ACP)  (cytosplasm)
   Genes: slr1051

7. 3-oxoacyl-[acyl-carrier-protein] synthase (n-C14_0), EC 2.3.1.41
   H+ + Malonyl-[acyl-carrier protein] + Dodecanoyl-ACP (n-C12_0ACP) → CO2 + 3-Oxotetradecanoyl-[acyl-carrier protein] + acyl carrier protein  (cytosplasm)
   Genes: sll1069 or slr1332

8. 3-oxoacyl-[acyl-carrier-protein] reductase (n-C14_0), EC 1.1.1.100
   H+ + NADPH + 3-Oxotetradecanoyl-[acyl-carrier protein] → (R)-3-Hydroxytetradecanoyl-[acyl-carrier protein] + NADP+  (cytosplasm)
   Genes: slr0886

9. 3-hydroxyacyl-[acyl-carrier-protein] dehydratase (n-C14_0), EC 4.2.1.61
   (R)-3-Hydroxytetradecanoyl-[acyl-carrier protein] → H2O + trans-Tetradec-2-enoyl-[acyl-carrier protein]  (cytosplasm)
   Genes: sll1605

10. enoyl-[acyl-carrier-protein] reductase (NADPH) (n-C14_0), EC 1.3.1.10
   H+ + trans-Tetradec-2-enoyl-[acyl-carrier protein] + NADPH → NADP+ + Myristoyl-ACP (n-C14_0ACP)  (cytosplasm)
   Genes: slr1051

11. 3-oxoacyl-[acyl-carrier-protein] synthase (n-C16_0), EC 2.3.1.41
   H+ + Malonyl-[acyl-carrier protein] + Myristoyl-ACP (n-C14_0ACP) → CO2 + 3-Oxohexadecanoyl-[acyl-carrier protein] + acyl carrier protein  (cytosplasm)
   Genes: sll1069 or slr1332

12. 3-oxoacyl-[acyl-carrier-protein] reductase (n-C16_0), EC 1.1.1.100
   H+ + NADPH + 3-Oxohexadecanoyl-[acyl-carrier protein] ⇌ R-3-hydroxypalmitoyl-[acyl-carrier protein] + NADP+  (cytosplasm)
   Genes: slr0886

13. 3-hydroxyacyl-[acyl-carrier-protein] dehydratase (n-C16_0), EC 4.2.1.61
   R-3-hydroxypalmitoyl-[acyl-carrier protein] → H2O + trans-Hexadec-2-enoyl-[acyl-carrier protein]  (cytosplasm)
   Genes: sll1605

14. enoyl-[acyl-carrier-protein] reductase (NADPH) (n-C16_0), EC 1.3.1.10
   H+ + trans-Hexadec-2-enoyl-[acyl-carrier protein] + NADPH → NADP+ + Palmitoyl-ACP (n-C16_0ACP)  (cytosplasm)
   Genes: slr1051

15. 3-oxoacyl-[acyl-carrier-protein] synthase (n-C18_0), EC 2.3.1.41
   H+ + Malonyl-[acyl-carrier protein] + Palmitoyl-ACP (n-C16_0ACP) → CO2 + 3-Oxooctadecanoyl-[acyl-carrier protein] + acyl carrier protein  (cytosplasm)
   Genes: sll1069 or slr1332

16. 3-oxoacyl-[acyl-carrier-protein] reductase (n-C18_0), EC 1.1.1.100
   H+ + NADPH + 3-Oxooctadecanoyl-[acyl-carrier protein] → (R)-3-Hydroxyoctadecanoyl-[acyl-carrier protein] + NADP+  (cytosplasm)
   Genes: slr0886

17. 3-hydroxyacyl-[acyl-carrier-protein] dehydratase (n-C18_0), EC 4.2.1.61
   (R)-3-Hydroxyoctadecanoyl-[acyl-carrier protein] → H2O + trans-octadec-2-enoyl-[acyl-carrier protein]  (cytosplasm)
   Genes: sll1605

18. enoyl-[acyl-carrier-protein] reductase (NADPH) (n-C18_0), EC 1.3.1.10
   H+ + trans-octadec-2-enoyl-[acyl-carrier protein] + NADPH → NADP+ + Octadecanoyl-ACP (n-C18_0ACP)  (cytosplasm)
   Genes: slr1051

19. 1-octadecanoyl-sn-glycerol 3-phosphate O-acyltransferase (n-C18_0), EC 2.3.1.51
   1-octadecanoyl-sn-glycerol 3-phosphate + Octadecanoyl-ACP (n-C18_0ACP) → acyl carrier protein + 1,2-dioctadecanoyl-sn-glycerol 3-phosphate  (cytosplasm)
   Genes: sll1848

20. Acetyl-CoA ACP transacylase, EC 2.3.1.41
   acyl carrier protein + Acetyl-CoA ⇌ CoA + Acetyl-ACP  (cytosplasm)
   Genes: sll1069

21. beta-ketoacyl-ACP synthase, EC 2.3.1.41
   H+ + Malonyl-[acyl-carrier protein] + Acetyl-ACP → CO2 + Acetoacetyl-ACP + acyl carrier protein  (cytosplasm)
   Genes: slr1511

22. Malonyl-CoA-ACP transacylase, EC 2.3.1.39
   acyl carrier protein + Malonyl-CoA ⇌ Malonyl-[acyl-carrier protein] + CoA  (cytosplasm)
   Genes: slr2023

23. 3-oxoacyl-[acyl-carrier-protein] synthase (n-C10_0), EC 2.3.1.41
   H+ + Malonyl-[acyl-carrier protein] + Octanoyl-ACP (n-C8_0ACP) → CO2 + 3-Oxodecanoyl-[acyl-carrier protein] + acyl carrier protein  (cytosplasm)
   Genes: sll1069 or slr1332

24. 3-oxoacyl-[acyl-carrier-protein] reductase (n-C10_0), EC 1.1.1.100
   H+ + 3-Oxodecanoyl-[acyl-carrier protein] + NADPH ⇌ (R)-3-Hydroxydecanoyl-[acyl-carrier protein] + NADP+  (cytosplasm)
   Genes: slr0886

25. 3-oxoacyl-[acyl-carrier-protein] synthase (n-C12_1), EC 2.3.1.41
   H+ + Malonyl-[acyl-carrier protein] + cis-dec-3-enoyl-[acyl-carrier protein] (n-C10_1) → CO2 + 3-oxo-cis-dodec-5-enoyl-[acyl-carrier protein] + acyl carrier protein  (cytosplasm)
   Genes: sll1069 or slr1332

26. 3-oxoacyl-[acyl-carrier-protein] reductase (n-C12_1), EC 1.1.1.100
   H+ + NADPH + 3-oxo-cis-dodec-5-enoyl-[acyl-carrier protein] → (R)-3-hydroxy-cis-dodec-5-enoyl-[acyl-carrier protein] + NADP+  (cytosplasm)
   Genes: slr0886

27. 3-hydroxyacyl-[acyl-carrier-protein] dehydratase (n-C12_1), EC 4.2.1.61
   (R)-3-hydroxy-cis-dodec-5-enoyl-[acyl-carrier protein] → H2O + trans-3-cis-5-dodecenoyl-[acyl-carrier protein]  (cytosplasm)
   Genes: sll1605

28. enoyl-[acyl-carrier-protein] reductase (NADPH) (n-C12_1), EC 1.3.1.10
   H+ + trans-3-cis-5-dodecenoyl-[acyl-carrier protein] + NADPH → NADP+ + cis-dodec-5-enoyl-[acyl-carrier protein] (n-C12_1)  (cytosplasm)
   Genes: slr1051

29. 3-oxoacyl-[acyl-carrier-protein] synthase (n-C14_1), EC 2.3.1.41
   H+ + Malonyl-[acyl-carrier protein] + cis-dodec-5-enoyl-[acyl-carrier protein] (n-C12_1) → CO2 + 3-oxo-cis-myristol-7-eoyl-[acyl-carrier protein] + acyl carrier protein  (cytosplasm)
   Genes: sll1069 or slr1332

30. 3-oxoacyl-[acyl-carrier-protein] reductase (n-C14_1), EC 1.1.1.100
   H+ + NADPH + 3-oxo-cis-myristol-7-eoyl-[acyl-carrier protein] → (R)-3-hydroxy-cis-myristol-7-eoyl-[acyl-carrier protein] + NADP+  (cytosplasm)
   Genes: slr0886

31. 3-hydroxyacyl-[acyl-carrier-protein] dehydratase (n-C14_1), EC 4.2.1.61
   (R)-3-hydroxy-cis-myristol-7-eoyl-[acyl-carrier protein] → H2O + trans-3-cis-7-myristoleoyl-[acyl-carrier protein]  (cytosplasm)
   Genes: sll1605

32. enoyl-[acyl-carrier-protein] reductase (NADPH) (n-C14_1), EC 1.3.1.10
   H+ + trans-3-cis-7-myristoleoyl-[acyl-carrier protein] + NADPH → NADP+ + cis-tetradec-7-enoyl-[acyl-carrier protein] (n-C14_1)  (cytosplasm)
   Genes: slr1051

33. 3-oxoacyl-[acyl-carrier-protein] synthase (n-C16_1), EC 2.3.1.41
   H+ + Malonyl-[acyl-carrier protein] + cis-tetradec-7-enoyl-[acyl-carrier protein] (n-C14_1) → CO2 + 3-oxo-cis-palm-9-eoyl-[acyl-carrier protein] + acyl carrier protein  (cytosplasm)
   Genes: sll1069 or slr1332

34. 3-oxoacyl-[acyl-carrier-protein] reductase (n-C16_1), EC 1.1.1.100
   H+ + NADPH + 3-oxo-cis-palm-9-eoyl-[acyl-carrier protein] → (R)-3-hydroxy-cis-palm-9-eoyl-[acyl-carrier protein] + NADP+  (cytosplasm)
   Genes: slr0886

35. 3-hydroxyacyl-[acyl-carrier-protein] dehydratase (n-C16_1), EC 4.2.1.61
   (R)-3-hydroxy-cis-palm-9-eoyl-[acyl-carrier protein] → H2O + trans-3-cis-9-palmitoleoyl-[acyl-carrier protein]  (cytosplasm)
   Genes: sll1605

36. enoyl-[acyl-carrier-protein] reductase (NADPH) (n-C16_1), EC 1.3.1.10
   H+ + trans-3-cis-9-palmitoleoyl-[acyl-carrier protein] + NADPH → NADP+ + cis-hexadec-9-enoyl-[acyl-carrier protein] (n-C16_1)  (cytosplasm)
   Genes: slr1051

37. 3-oxoacyl-[acyl-carrier-protein] synthase (n-C18_1), EC 2.3.1.41
   H+ + Malonyl-[acyl-carrier protein] + cis-hexadec-9-enoyl-[acyl-carrier protein] (n-C16_1) → CO2 + 3-oxo-cis-vacc-11-enoyl-[acyl-carrier protein] + acyl carrier protein  (cytosplasm)
   Genes: sll1069 or slr1332

38. 3-oxoacyl-[acyl-carrier-protein] reductase (n-C18_1), EC 1.1.1.100
   H+ + NADPH + 3-oxo-cis-vacc-11-enoyl-[acyl-carrier protein] → (R)-3-hydroxy-cis-vacc-11-enoyl-[acyl-carrier protein] + NADP+  (cytosplasm)
   Genes: slr0886

39. 3-hydroxyacyl-[acyl-carrier-protein] dehydratase (n-C18_1), EC 4.2.1.61
   (R)-3-hydroxy-cis-vacc-11-enoyl-[acyl-carrier protein] → H2O + trans-3-cis-11-vacceoyl-[acyl-carrier protein]  (cytosplasm)
   Genes: sll1605

40. enoyl-[acyl-carrier-protein] reductase (NADPH) (n-C18_1), EC 1.3.1.10
   H+ + trans-3-cis-11-vacceoyl-[acyl-carrier protein] + NADPH → NADP+ + cis-octadec-11-enoyl-[acyl-carrier protein] (n-C18_1)  (cytosplasm)
   Genes: slr1051

41. 1-octadec-7-enoyl-sn-glycerol 3-phosphate O-acyltransferase (n-C18_1), EC 2.3.1.51
   1-octadec-11-enoyl-sn-glycerol 3-phosphate + cis-octadec-11-enoyl-[acyl-carrier protein] (n-C18_1) → acyl carrier protein + 1,2-dioctadec-11-enoyl-sn-glycerol 3-phosphate  (cytosplasm)
   Genes: sll1848

42. CDP-diacylglycerol synthetase (n-C18_1), EC 2.7.7.41
   H+ + 1,2-dioctadec-11-enoyl-sn-glycerol 3-phosphate + CTP → Diphosphate + CDP-1,2-dioctadec-11-enoylglycerol  (cytosplasm)
   Genes: slr1369

43. Phosphatidylglycerol synthase (n-C18_1), EC 2.7.8.5
   CDP-1,2-dioctadec-11-enoylglycerol + Glycerol 3-phosphate → H+ + CMP + Phosphatidylglycerophosphate (dioctadec-11-enoyl, n-C18_1)  (cytosplasm)
   Genes: sll1522

44. phosphatidylglycerol phosphate phosphatase (n-C18_1), EC 3.1.3.27
   H2O + Phosphatidylglycerophosphate (dioctadec-11-enoyl, n-C18_1) → Phosphate + Phosphatidylglycerol (dioctadec-enoyl, n-C18_1)  (cytosplasm)

45. glycerol-3-phosphate acyltransferase (C18_1), EC 2.3.1.15
   cis-octadec-11-enoyl-[acyl-carrier protein] (n-C18_1) + Glycerol 3-phosphate → acyl carrier protein + 1-octadec-11-enoyl-sn-glycerol 3-phosphate  (cytosplasm)
   Genes: (sll1510) or (sll1973)

46. 1-hexadec-7-enoyl-sn-glycerol 3-phosphate O-acyltransferase (n-C16_1), EC 2.3.1.51
   cis-hexadec-9-enoyl-[acyl-carrier protein] (n-C16_1) + 1-hexadec-9-enoyl-sn-glycerol 3-phosphate → acyl carrier protein + 1,2-dihexadec-9-enoyl-sn-glycerol 3-phosphate  (cytosplasm)
   Genes: sll1848

47. CDP-diacylglycerol synthetase (n-C16_1), EC 2.7.7.41
   H+ + 1,2-dihexadec-9-enoyl-sn-glycerol 3-phosphate + CTP → Diphosphate + CDP-1,2-dihexadec-9-enoylglycerol  (cytosplasm)
   Genes: slr1369

48. Phosphatidylglycerol synthase (n-C16_1), EC 2.7.8.5
   CDP-1,2-dihexadec-9-enoylglycerol + Glycerol 3-phosphate → H+ + CMP + Phosphatidylglycerophosphate (dihexadec-9-enoyl, n-C16_1)  (cytosplasm)
   Genes: sll1522

49. phosphatidylglycerol phosphate phosphatase (n-C16_1), EC 3.1.3.27
   H2O + Phosphatidylglycerophosphate (dihexadec-9-enoyl, n-C16_1) → Phosphate + Phosphatidylglycerol (dihexadec-9-enoyl, n-C16_1)  (cytosplasm)

50. glycerol-3-phosphate acyltransferase (C16_1), EC 2.3.1.15
   cis-hexadec-9-enoyl-[acyl-carrier protein] (n-C16_1) + Glycerol 3-phosphate → acyl carrier protein + 1-hexadec-9-enoyl-sn-glycerol 3-phosphate  (cytosplasm)
   Genes: (sll1510) or (sll1973)

51. 3-oxoacyl-[acyl-carrier-protein] synthase (n-C6_0), EC 2.3.1.41
   H+ + Malonyl-[acyl-carrier protein] + Butyryl-ACP (n-C4_0ACP) → CO2 + 3-Oxohexanoyl-[acyl-carrier protein] + acyl carrier protein  (cytosplasm)
   Genes: sll1069 or slr1332

52. 3-oxoacyl-[acyl-carrier-protein] reductase (n-C6_0), EC 1.1.1.100
   H+ + NADPH + 3-Oxohexanoyl-[acyl-carrier protein] ⇌ (R)-3-Hydroxyhexanoyl-[acyl-carrier protein] + NADP+  (cytosplasm)
   Genes: slr0886

53. 3-hydroxyacyl-[acyl-carrier-protein] dehydratase (n-C6_0), EC 4.2.1.58
   (R)-3-Hydroxyhexanoyl-[acyl-carrier protein] → H2O + trans-Hex-2-enoyl-[acyl-carrier protein]  (cytosplasm)
   Genes: sll1605

54. enoyl-[acyl-carrier-protein] reductase (NADPH) (n-C6_0), EC 1.3.1.10
   H+ + trans-Hex-2-enoyl-[acyl-carrier protein] + NADPH → NADP+ + Hexanoyl-ACP (n-C6_0ACP)  (cytosplasm)
   Genes: slr1051

55. 3-oxoacyl-[acyl-carrier-protein] synthase (n-C8_0), EC 2.3.1.41
   H+ + Malonyl-[acyl-carrier protein] + Hexanoyl-ACP (n-C6_0ACP) → CO2 + 3-Oxooctanoyl-[acyl-carrier protein] + acyl carrier protein  (cytosplasm)
   Genes: sll1069 or slr1332

56. 3-oxoacyl-[acyl-carrier-protein] reductase (n-C8_0), EC 1.1.1.100
   H+ + NADPH + 3-Oxooctanoyl-[acyl-carrier protein] ⇌ (R)-3-Hydroxyoctanoyl-[acyl-carrier protein] + NADP+  (cytosplasm)
   Genes: slr0886

57. 3-hydroxyacyl-[acyl-carrier-protein] dehydratase (n-C8_0), EC 4.2.1.58
   (R)-3-Hydroxyoctanoyl-[acyl-carrier protein] → H2O + trans-Oct-2-enoyl-[acyl-carrier protein]  (cytosplasm)
   Genes: sll1605

58. enoyl-[acyl-carrier-protein] reductase (NADPH) (n-C8_0), EC 1.3.1.10
   H+ + trans-Oct-2-enoyl-[acyl-carrier protein] + NADPH → NADP+ + Octanoyl-ACP (n-C8_0ACP)  (cytosplasm)
   Genes: slr1051

59. beta-ketoacyl-ACP synthase (2), EC 2.3.1.41
   H+ + Malonyl-[acyl-carrier protein] + Acetyl-CoA → CO2 + Acetoacetyl-ACP + CoA  (cytosplasm)
   Genes: sll1069 or slr1332

60. 3-oxoacyl-[acyl-carrier-protein] reductase (n-C4_0), EC 1.1.1.100
   H+ + NADPH + Acetoacetyl-ACP ⇌ (3R)-3-Hydroxyacyl-[acyl-carrier protein] + NADP+  (cytosplasm)
   Genes: slr0886

61. 3-hydroxyacyl-[acyl-carrier-protein] dehydratase (n-C4_0), EC 4.2.1.58
   (3R)-3-Hydroxyacyl-[acyl-carrier protein] → H2O + But-2-enoyl-[acyl-carrier protein]  (cytosplasm)
   Genes: sll1605

62. enoyl-[acyl-carrier-protein] reductase (NADPH) (n-C4_0), EC 1.3.1.10
   H+ + But-2-enoyl-[acyl-carrier protein] + NADPH → NADP+ + Butyryl-ACP (n-C4_0ACP)  (cytosplasm)
   Genes: slr1051

63. CDP-diacylglycerol synthetase (n-C18_0), EC 2.7.7.41
   H+ + 1,2-dioctadecanoyl-sn-glycerol 3-phosphate + CTP → Diphosphate + CDP-1,2-dioctadecanoylglycerol  (cytosplasm)
   Genes: slr1369

64. Phosphatidylglycerol synthase (n-C18_0), EC 2.7.8.5
   CDP-1,2-dioctadecanoylglycerol + Glycerol 3-phosphate → H+ + CMP + Phosphatidylglycerophosphate (dioctadecanoyl, n-C18_0)  (cytosplasm)
   Genes: sll1522

65. phosphatidylglycerol phosphate phosphatase (n-C18_0), EC 3.1.3.27
   H2O + Phosphatidylglycerophosphate (dioctadecanoyl, n-C18_0) → Phosphate + Phosphatidylglycerol (dioctadecanoyl, n-C18_0)  (cytosplasm)

66. stearoyl-CoA desaturase (delta-9 desaturase), EC 1.14.19.1
   2 H+ + O2 + Octadecanoyl-ACP (n-C18_0ACP) + 2 Reduced ferredoxin → 2 H2O + cis-octadec-9-enoyl-[acyl-carrier protein] (n-C18_1) + 2 Oxidized ferredoxin  (cytosplasm)
   Genes: sll0541

67. 1-octadec-enoyl-sn-glycerol 3-phosphate O-acyltransferase (n-C18_1), EC 2.3.1.51
   1-octadec-9-enoyl-sn-glycerol 3-phosphate + cis-octadec-9-enoyl-[acyl-carrier protein] (n-C18_1) → acyl carrier protein + 1,2-dioctadec-9-enoyl-sn-glycerol 3-phosphate  (cytosplasm)
   Genes: sll1848

68. CDP-diacylglycerol synthetase (n-C18_1), EC 2.7.7.41
   H+ + 1,2-dioctadec-9-enoyl-sn-glycerol 3-phosphate + CTP → Diphosphate + CDP-1,2-dioctadec-9-enoylglycerol  (cytosplasm)
   Genes: slr1369

69. Phosphatidylglycerol synthase (n-C18_1), EC 2.7.8.5
   CDP-1,2-dioctadec-9-enoylglycerol + Glycerol 3-phosphate → H+ + CMP + Phosphatidylglycerophosphate (dioctadec-9-enoyl, n-C18_1)  (cytosplasm)
   Genes: sll1522

70. phosphatidylglycerol phosphate phosphatase (n-C18_1), EC 3.1.3.27
   H2O + Phosphatidylglycerophosphate (dioctadec-9-enoyl, n-C18_1) → Phosphate + Phosphatidylglycerol (dioctadec-9-enoyl, n-C18_1)  (cytosplasm)

71. stearoyl-CoA desaturase (delta-12 desaturase), EC 1.14.19.1
   2 H+ + O2 + cis-octadec-9-enoyl-[acyl-carrier protein] (n-C18_1) + 2 Reduced ferredoxin → 2 H2O + linoleoyl-ACP (n-C18_2ACP) + 2 Oxidized ferredoxin  (cytosplasm)
   Genes: slr1350

72. 1-octadec-enoyl-sn-glycerol 3-phosphate O-acyltransferase (n-C18_2), EC 2.3.1.51
   1-octadec-9-12-dienoyl-sn-glycerol 3-phosphate + linoleoyl-ACP (n-C18_2ACP) → acyl carrier protein + 1,2-dioctadec-9-12-dienoyl-sn-glycerol 3-phosphate  (cytosplasm)
   Genes: sll1848

73. CDP-diacylglycerol synthetase (n-C18_2), EC 2.7.7.41
   H+ + 1,2-dioctadec-9-12-dienoyl-sn-glycerol 3-phosphate + CTP → Diphosphate + CDP-1,2-dioctadec-9-12-dienoylglycerol  (cytosplasm)
   Genes: slr1369

74. Phosphatidylglycerol synthase (n-C18_2), EC 2.7.8.5
   CDP-1,2-dioctadec-9-12-dienoylglycerol + Glycerol 3-phosphate → H+ + CMP + Phosphatidylglycerophosphate (dioctadec-9-12-dienoyl, n-C18_2)  (cytosplasm)
   Genes: sll1522

75. phosphatidylglycerol phosphate phosphatase (n-C18_2), EC 3.1.3.27
   H2O + Phosphatidylglycerophosphate (dioctadec-9-12-dienoyl, n-C18_2) → Phosphate + Phosphatidylglycerol (dioctadec-9-12-dienoyl, n-C18_2)  (cytosplasm)

76. stearoyl-CoA desaturase (delta-15 desaturase), EC 1.14.19.1
   2 H+ + O2 + linoleoyl-ACP (n-C18_2ACP) + 2 Reduced ferredoxin → 2 H2O + 2 Oxidized ferredoxin + A-lineloyl-ACP (n-C18_3ACP)  (cytosplasm)
   Genes: sll1441

77. 1-octadec-enoyl-sn-glycerol 3-phosphate O-acyltransferase (n-C18_3), EC 2.3.1.51
   A-lineloyl-ACP (n-C18_3ACP) + 1-octadec-9-12-15-trienoyl-sn-glycerol 3-phosphate → acyl carrier protein + 1,2-dioctadec-9-12-15-trienoyl-sn-glycerol 3-phosphate  (cytosplasm)
   Genes: sll1848

78. CDP-diacylglycerol synthetase (n-C18_3), EC 2.7.7.41
   H+ + 1,2-dioctadec-9-12-15-trienoyl-sn-glycerol 3-phosphate + CTP → Diphosphate + CDP-1,2-dioctadec-9-12-15-trienoylglycerol  (cytosplasm)
   Genes: slr1369

79. Phosphatidylglycerol synthase (n-C18_3), EC 2.7.8.5
   CDP-1,2-dioctadec-9-12-15-trienoylglycerol + Glycerol 3-phosphate → H+ + CMP + Phosphatidylglycerophosphate (dioctadec-9-12-15-trienoyl, n-C18_3)  (cytosplasm)
   Genes: sll1522

80. phosphatidylglycerol phosphate phosphatase (n-C18_3), EC 3.1.3.27
   H2O + Phosphatidylglycerophosphate (dioctadec-9-12-15-trienoyl, n-C18_3) → Phosphate + Phosphatidylglycerol (dioctadec-9-12-15-trienoyl, n-C18_3)  (cytosplasm)

81. stearoyl-CoA desaturase (delta-6 desaturase), EC 1.14.19.1
   2 H+ + O2 + 2 Reduced ferredoxin + A-lineloyl-ACP (n-C18_3ACP) → 2 H2O + OctadecatetraenoilACP + 2 Oxidized ferredoxin  (cytosplasm)
   Genes: sll0262

82. 1-octadec-enoyl-sn-glycerol 3-phosphate O-acyltransferase (n-C18_4), EC 2.3.1.51
   1-octadec-6-9-12-15-tetraenoyl-sn-glycerol 3-phosphate + OctadecatetraenoilACP → acyl carrier protein + 1,2-dioctadec-6-9-12-15-tetraenoyl-sn-glycerol 3-phosphate  (cytosplasm)
   Genes: sll1848

83. CDP-diacylglycerol synthetase (n-C18_4), EC 2.7.7.41
   H+ + 1,2-dioctadec-6-9-12-15-tetraenoyl-sn-glycerol 3-phosphate + CTP → Diphosphate + CDP-1,2-dioctadec-6-9-12-15-tetraenoylglycerol  (cytosplasm)
   Genes: slr1369

84. Phosphatidylglycerol synthase (n-C18_4), EC 2.7.8.5
   CDP-1,2-dioctadec-6-9-12-15-tetraenoylglycerol + Glycerol 3-phosphate → H+ + CMP + Phosphatidylglycerophosphate (dioctadec-6-9-12-15-tetraenoyl, n-C18_4)  (cytosplasm)
   Genes: sll1522

85. phosphatidylglycerol phosphate phosphatase (n-C18_4), EC 3.1.3.27
   H2O + Phosphatidylglycerophosphate (dioctadec-6-9-12-15-tetraenoyl, n-C18_4) → Phosphate + Phosphatidylglycerol (dioctadec-6-9-12-15-tetraenoyl, n-C18_4)  (cytosplasm)

86. glycerol-3-phosphate acyltransferase (C18_3), EC 2.3.1.15
   OctadecatetraenoilACP + Glycerol 3-phosphate → acyl carrier protein + 1-octadec-6-9-12-15-tetraenoyl-sn-glycerol 3-phosphate  (cytosplasm)
   Genes: (sll1510) or (sll1973)

87. glycerol-3-phosphate acyltransferase (C18_3), EC 2.3.1.15
   A-lineloyl-ACP (n-C18_3ACP) + Glycerol 3-phosphate → acyl carrier protein + 1-octadec-9-12-15-trienoyl-sn-glycerol 3-phosphate  (cytosplasm)
   Genes: (sll1510) or (sll1973)

88. stearoyl-CoA desaturase (delta-6 desaturase), EC 1.14.19.1
   2 H+ + O2 + linoleoyl-ACP (n-C18_2ACP) + 2 Reduced ferredoxin → 2 H2O + G-linolenoilACP + 2 Oxidized ferredoxin  (cytosplasm)
   Genes: sll0262

89. 1-octadec-enoyl-sn-glycerol 3-phosphate O-acyltransferase (n-C18_3), EC 2.3.1.51
   1-octadec-6-9-12trienoyl-sn-glycerol 3-phosphate + G-linolenoilACP → acyl carrier protein + 1,2-dioctadec-6-9-12-trienoyl-sn-glycerol 3-phosphate  (cytosplasm)
   Genes: sll1848

90. CDP-diacylglycerol synthetase (n-C18_3), EC 2.7.7.41
   H+ + 1,2-dioctadec-6-9-12-trienoyl-sn-glycerol 3-phosphate + CTP → Diphosphate + CDP-1,2-dioctadec-6-9-12-trienoylglycerol  (cytosplasm)
   Genes: slr1369

91. Phosphatidylglycerol synthase (n-C18_3), EC 2.7.8.5
   CDP-1,2-dioctadec-6-9-12-trienoylglycerol + Glycerol 3-phosphate → H+ + CMP + Phosphatidylglycerophosphate (dioctadec-6-9-12-trienoyl, n-C18_3)  (cytosplasm)
   Genes: sll1522

92. phosphatidylglycerol phosphate phosphatase (n-C18_3), EC 3.1.3.27
   H2O + Phosphatidylglycerophosphate (dioctadec-6-9-12-trienoyl, n-C18_3) → Phosphate + Phosphatidylglycerol (dioctadec-6-9-12-trienoyl, n-C18_3)  (cytosplasm)

93. glycerol-3-phosphate acyltransferase (C18_4), EC 2.3.1.15
   G-linolenoilACP + Glycerol 3-phosphate → acyl carrier protein + 1-octadec-6-9-12trienoyl-sn-glycerol 3-phosphate  (cytosplasm)
   Genes: (sll1510) or (sll1973)

94. glycerol-3-phosphate acyltransferase (C18_2), EC 2.3.1.15
   linoleoyl-ACP (n-C18_2ACP) + Glycerol 3-phosphate → acyl carrier protein + 1-octadec-9-12-dienoyl-sn-glycerol 3-phosphate  (cytosplasm)
   Genes: (sll1510) or (sll1973)

95. glycerol-3-phosphate acyltransferase (C18_1), EC 2.3.1.15
   cis-octadec-9-enoyl-[acyl-carrier protein] (n-C18_1) + Glycerol 3-phosphate → acyl carrier protein + 1-octadec-9-enoyl-sn-glycerol 3-phosphate  (cytosplasm)
   Genes: (sll1510) or (sll1973)

96. glycerol-3-phosphate acyltransferase (C18_0), EC 2.3.1.15
   Octadecanoyl-ACP (n-C18_0ACP) + Glycerol 3-phosphate → acyl carrier protein + 1-octadecanoyl-sn-glycerol 3-phosphate  (cytosplasm)
   Genes: (sll1510) or (sll1973)

97. 1-hexadecanoyl-sn-glycerol 3-phosphate O-acyltransferase (n-C16_0), EC 2.3.1.51
   Palmitoyl-ACP (n-C16_0ACP) + 1-hexadecanoyl-sn-glycerol 3-phosphate → acyl carrier protein + 1,2-dihexadecanoyl-sn-glycerol 3-phosphate  (cytosplasm)
   Genes: sll1848

98. CDP-diacylglycerol synthetase (n-C16_0), EC 2.7.7.41
   H+ + 1,2-dihexadecanoyl-sn-glycerol 3-phosphate + CTP → Diphosphate + CDP-1,2-dihexadecanoylglycerol  (cytosplasm)
   Genes: slr1369

99. Phosphatidylglycerol synthase (n-C16_0), EC 2.7.8.5
   CDP-1,2-dihexadecanoylglycerol + Glycerol 3-phosphate → H+ + CMP + Phosphatidylglycerophosphate (dihexadecanoyl, n-C16_0)  (cytosplasm)
   Genes: sll1522

100. phosphatidylglycerol phosphate phosphatase (n-C16_0), EC 3.1.3.27
   H2O + Phosphatidylglycerophosphate (dihexadecanoyl, n-C16_0) → Phosphate + Phosphatidylglycerol (dihexadecanoyl, n-C16_0)  (cytosplasm)

101. glycerol-3-phosphate acyltransferase (C16_0), EC 2.3.1.15
   Palmitoyl-ACP (n-C16_0ACP) + Glycerol 3-phosphate → acyl carrier protein + 1-hexadecanoyl-sn-glycerol 3-phosphate  (cytosplasm)
   Genes: (sll1510) or (sll1973)

102. trans-2-decenoyl-ACP isomerase
   trans-Dec-2-enoyl-[acyl-carrier protein] ⇌ cis-dec-3-enoyl-[acyl-carrier protein] (n-C10_1)  (cytosplasm)

Subsystem: Fatty acid biosynthesis